pyrimidine deoxyribonucleotides biosynthesis from CTP in an organism or community that the file does not name
Subsystem of GCA_014931415.1 (dienerlab/2026_strain_course), a genome-scale metabolic model of an organism or community that the file does not name. It holds 39 reactions and 16 genes.

1. ATP phosphohydrolase (protein-secreting), EC 7.1.2.2
   H2O + ATP -> Phosphate + H+ + ADP  (cytosol)
   Genes: CP063121_1_525 or CP063121_1_1229 or CP063121_1_1608 or CP063121_1_1610 or CP063121_1_1646 or CP063121_1_1730 or CP063121_1_581

2. ATP:2'-deoxy-5-hydroxymethylcytidine-5'-diphosphate phosphotransferase, EC 2.7.4.6
   ATP + 2'-Deoxy-5-hydroxymethylcytidine-5'-diphosphate <-> ADP + 2'-Deoxy-5-hydroxymethylcytidine-5'-triphosphate  (cytosol)
   Genes: CP063121_1_237 or CP063121_1_74

3. ATP:5-hydroxymethyldeoxycytidylate phosphotransferase, EC 2.7.4.12, 2.7.4.13, 2.7.4.9
   ADP + 2'-Deoxy-5-hydroxymethylcytidine-5'-diphosphate <-> H+ + ATP + 5-Hydroxymethyldeoxycytidylate  (cytosol)
   Genes: CP063121_1_1815 or CP063121_1_556

4. ATP:UDP phosphotransferase, EC 2.7.4.6
   ATP + UDP <-> ADP + UTP  (cytosol)
   Genes: CP063121_1_237 or CP063121_1_74

5. UTP phosphohydrolase, EC 3.6.1.15
   H2O + UTP -> Phosphate + H+ + UDP  (cytosol)

6. ATP:GDP phosphotransferase, EC 2.7.4.6
   ATP + GDP <-> ADP + GTP  (cytosol)
   Genes: CP063121_1_237 or CP063121_1_74

7. GTP phosphohydrolase (vesicle-releasing), EC 3.6.1.15
   H2O + GTP -> Phosphate + H+ + GDP  (cytosol)

8. Thiamin diphosphate phosphohydrolase, EC 3.6.1.15
   H2O + TPP -> Phosphate + 2 H+ + Thiamine phosphate  (cytosol)

9. ATP:(d)GMP phosphotransferase, EC 2.7.4.8
   H+ + ATP + dGMP <-> ADP + dGDP  (cytosol)
   Genes: CP063121_1_1815 or CP063121_1_556

10. ATP:dGDP phosphotransferase, EC 2.7.4.6
   ATP + dGDP <-> ADP + dGTP  (cytosol)
   Genes: CP063121_1_237 or CP063121_1_74

11. nucleoside triphosphate phosphohydrolase, EC 3.6.1.15
   H2O + dGTP -> Phosphate + H+ + dGDP  (cytosol)

12. ATP:dUMP phosphotransferase, EC 2.7.4.12, 2.7.4.13, 2.7.4.9
   H+ + ATP + dUMP <-> ADP + dUDP  (cytosol)
   Genes: CP063121_1_556

13. ATP:dUDP phosphotransferase, EC 2.7.4.6
   ATP + dUDP <-> ADP + dUTP  (cytosol)
   Genes: CP063121_1_237 or CP063121_1_74

14. dUTP nucleotidohydrolase, EC 3.6.1.15
   H2O + dUTP -> Phosphate + H+ + dUDP  (cytosol)

15. 5,10-Methylenetetrahydrofolate:dUMP C-methyltransferase, EC 2.1.1.45
   5-10-Methylenetetrahydrofolate + dUMP -> Dihydrofolate + dTMP  (cytosol)
   Genes: CP063121_1_46

16. ATP:dTMP phosphotransferase, EC 2.7.4.12, 2.7.4.13, 2.7.4.9
   H+ + ATP + dTMP <-> ADP + dTDP  (cytosol)
   Genes: CP063121_1_1815 or CP063121_1_556

17. ATP:dTDP phosphotransferase, EC 2.7.4.6
   ATP + dTDP <-> ADP + TTP  (cytosol)
   Genes: CP063121_1_237 or CP063121_1_74

18. NUCLEOSIDE-TRIPHOSPHATASE-RXN, EC 3.6.1.15
   H2O + TTP -> Phosphate + H+ + dTDP  (cytosol)

19. TMDSf, EC 2.1.1.45
   5-10-Methylenetetrahydrofolate + dUMP + FMNH2 <-> H+ + FMN + Tetrahydrofolate + dTMP  (cytosol)
   Genes: CP063121_1_46

20. ATP:deoxynucleoside-phosphate phosphotransferase, EC 2.7.4.25, 2.7.4.14, 2.7.4.13
   ATP + Deoxynucleoside phosphate <-> ADP + Deoxynucleoside diphosphate  (cytosol)
   Genes: CP063121_1_1580 or CP063121_1_1815 or CP063121_1_556

21. nucleoside-triphosphatase (XTP), EC 3.6.1.15
   H2O + XTP -> Phosphate + H+ + XDP  (cytosol)

22. ATP:nucleoside-diphosphate phosphotransferase, EC 2.7.4.6
   ATP + NDP <-> ADP + NTP  (cytosol)
   Genes: CP063121_1_237 or CP063121_1_74

23. NTP phosphohydrolase, EC 3.6.1.15
   H2O + NTP -> Phosphate + H+ + NDP  (cytosol)

24. CTP phosphohydrolase, EC 3.6.1.15
   H2O + CTP -> Phosphate + H+ + CDP  (cytosol)

25. ATP:CDP phosphotransferase, EC 2.7.4.6
   ATP + CDP <-> ADP + CTP  (cytosol)
   Genes: CP063121_1_237 or CP063121_1_74

26. 2'-Deoxycytidine diphosphate:oxidized-thioredoxin 2'-oxidoreductase, EC 1.17.4.1
   CDP + trdrd -> H2O + dCDP + trdox  (cytosol)
   Genes: CP063121_1_1273 and CP063121_1_1274

27. dCDP nucleotidohydrolase, EC 3.6.1.9, 3.6.1.12, 3.6.1.65
   H2O + dCDP -> Phosphate + 2 H+ + dCMP  (cytosol)
   Genes: CP063121_1_643

28. ATP:dCDP phosphotransferase, EC 2.7.4.6
   ATP + dCDP <-> ADP + dCTP  (cytosol)
   Genes: CP063121_1_237 or CP063121_1_74

29. nucleoside triphosphate phosphohydrolase, EC 3.6.1.15
   H2O + dCTP -> Phosphate + H+ + dCDP  (cytosol)

30. 2'-Deoxyribonucleoside diphosphate:oxidized-thioredoxin 2'-oxidoreductase, EC 1.17.4.1
   H2O + trdox + 2'-Deoxyribonucleoside diphosphate <-> trdrd + Ribonucleoside diphosphate  (cytosol)
   Genes: CP063121_1_1273 and CP063121_1_1274

31. 2'-Deoxyadenosine 5'-diphosphate:oxidized-thioredoxin 2'-oxidoreductase, EC 1.17.4.1
   ADP + trdrd -> H2O + dADP + trdox  (cytosol)
   Genes: CP063121_1_1273 and CP063121_1_1274

32. ATP:dADP phosphotransferase, EC 2.7.4.6
   ATP + dADP <-> ADP + dATP  (cytosol)
   Genes: CP063121_1_237 or CP063121_1_74

33. nucleoside triphosphate phosphohydrolase, EC 3.6.1.15
   H2O + dATP -> Phosphate + H+ + dADP  (cytosol)

34. 2'-Deoxyguanosine 5'-diphosphate:oxidized-thioredoxin 2'-oxidoreductase, EC 1.17.4.1
   GDP + trdrd -> H2O + dGDP + trdox  (cytosol)
   Genes: CP063121_1_1273 and CP063121_1_1274

35. 2'-Deoxyuridine 5'-diphosphate:oxidized-thioredoxin 2'-oxidoreductase, EC 1.17.4.1
   UDP + trdrd -> H2O + dUDP + trdox  (cytosol)
   Genes: CP063121_1_1273 and CP063121_1_1274

36. ITP phosphohydrolase, EC 3.6.1.15
   H2O + ITP -> Phosphate + H+ + IDP  (cytosol)

37. ATP:IDP phosphotransferase, EC 2.7.4.6
   ATP + IDP <-> ADP + ITP  (cytosol)
   Genes: CP063121_1_237 or CP063121_1_74

38. ATP:dIDP phosphotransferase, EC 2.7.4.6
   ATP + dIDP <-> ADP + dITP  (cytosol)
   Genes: CP063121_1_237 or CP063121_1_74

39. nucleoside-triphosphatase (dITP), EC 3.6.1.15
   H2O + dITP -> Phosphate + H+ + dIDP  (cytosol)